One subsystem of Lactobacillus kefiranofaciens subsp. kefirgranum DSM 10550 = JCM 8572 (Tjmoutinho/Lactobacillus), a genome-scale metabolic model of Lactobacillus kefiranofaciens subsp. kefirgranum DSM 10550 = JCM 8572: 6 reactions and 7 genes.
The model file names no subsystems; reactions are grouped by the subsystem or pathway that their identifiers have in BiGG, VMH, KEGG or MetaCyc, so a group may be only a fragment of its pathway.

- H2O + NAD + D-Erythrose4-phosphate => NADH + 2 H+ + 4-Phosphoerythronate in the cytosol. D-erythrose 4-phosphate:NAD+ oxidoreductase (EC 1.2.1.72), encoded by 1423828_._3_._peg_._378 or 1423828_._3_._peg_._379.
- ATP + Pyridoxal <=> ADP + Pyridoxal phosphate + H+ in the cytosol. ATP:pyridoxal 5'-phosphotransferase (EC 2.7.1.35), encoded by (1423828_._3_._peg_._5 or 1423828_._3_._peg_._6) or 1423828_._3_._peg_._621.
- H2O + 4-(Phosphonooxy)-threonine => Phosphate + 4-Hydroxy-L-threonine in the cytosol. O-Phospho-4-hydroxy-L-threonine phospho-lyase (adding water) (EC 4.2.3.1), encoded by 1423828_._3_._peg_._618 or 1423828_._3_._peg_._619.
- ATP + Pyridoxol <=> ADP + H+ + Pyridoxine phosphate in the cytosol. ATP:pyridoxine 5'-phosphotransferase (EC 2.7.1.-, 2.7.1.35), encoded by (1423828_._3_._peg_._5 or 1423828_._3_._peg_._6) or 1423828_._3_._peg_._621.
- ATP + PM <=> ADP + H+ + Pyridoxamine phosphate in the cytosol. ATP:pyridoxal 5'-phosphotransferase (EC 2.7.1.35), encoded by (1423828_._3_._peg_._5 or 1423828_._3_._peg_._6) or 1423828_._3_._peg_._621.
- L-Glutamine + Glyceraldehyde3-phosphate + D-Ribulose5-phosphate => 3 H2O + Phosphate + Pyridoxal phosphate + L-Glutamate + H+ in the cytosol. Pyridoxal 5-phosphate synthase, no gene assigned.

Genes: 1423828_._3_._peg_._378, 1423828_._3_._peg_._379, 1423828_._3_._peg_._5, 1423828_._3_._peg_._6, 1423828_._3_._peg_._621, 1423828_._3_._peg_._618, 1423828_._3_._peg_._619

Subsystem: Vitamin B6 metabolism